Cardiolipin Biosynthesis CL(10:0/12:0/i-14:0/21:0) (SMP0176821, PW178513)

Organism: Homo sapiens
Category: Metabolic

Description
Cardiolipin (CL) is an important component of the inner mitochondrial membrane where it constitutes about 20% of the total lipid composition. It is essential for the optimal function of numerous enzymes that are involved in mitochondrial energy metabolism (Wikipedia). Cardiolipin biosynthesis occurs mainly in the mitochondria, but there also exists an alternative synthesis route for CDP-diacylglycerol that takes place in the endoplasmic reticulum. This second route may supplement this pathway. All membrane-localized enzymes are coloured dark green in the image. First, dihydroxyacetone phosphate (or glycerone phosphate) from glycolysis is used by the cytosolic enzyme glycerol-3-phosphate dehydrogenase [NAD(+)] to synthesize sn-glycerol 3-phosphate. Second, the mitochondrial outer membrane enzyme glycerol-3-phosphate acyltransferase esterifies an acyl-group to the sn-1 position of sn-glycerol 3-phosphate to form 1-acyl-sn-glycerol 3-phosphate (lysophosphatidic acid or LPA). Third, the enzyme 1-acyl-sn-glycerol-3-phosphate acyltransferase converts LPA into phosphatidic acid (PA or 1,2-diacyl-sn-glycerol 3-phosphate) by esterifying an acyl-group to the sn-2 position of the glycerol backbone. PA is then transferred to the inner mitochondrial membrane to continue cardiolipin synthesis. Fourth, magnesium-dependent phosphatidate cytidylyltransferase catalyzes the conversion of PA into CDP-diacylglycerol. Fifth, CDP-diacylglycerol--glycerol-3-phosphate 3-phosphatidyltransferase synthesizes phosphatidylglycerophosphate (PGP). Sixth, phosphatidylglycerophosphatase and protein-tyrosine phosphatase dephosphorylates PGP to form phosphatidylglycerol (PG). Last, cardiolipin synthase catalyzes the synthesis of cardiolipin by transferring a phosphatidyl group from a second CDP-diacylglycerol to PG. It requires a divalent metal cation cofactor.

Reactions among these elements
1. Dihydroxyacetone phosphate + NADH => Glycerol 3-phosphate + NAD; enzyme: Glycerol-3-phosphate dehydrogenase [NAD(+)], cytoplasmic (GPD1)
2. Decanoyl-CoA + Glycerol 3-phosphate => Coenzyme A + LysoPA(10:0/0:0); enzyme: Glycerol-3-phosphate acyltransferase (GPAM), glycerol-3-phosphate acyltransferase
3. LysoPA(10:0/0:0) + Lauroyl-CoA => Coenzyme A + PA(10:0/12:0); enzyme: 1-Acyl-sn-glycerol-3-phosphate acyltransferase epsilon

Proteins
Glycerol-3-phosphate dehydrogenase [NAD(+)], cytoplasmic (GPD1, P21695); 1-Acyl-sn-glycerol-3-phosphate acyltransferase epsilon (AGPAT5, Q9NUQ2); Phosphatidate cytidylyltransferase 2 (CDS2, O95674); CDP-diacylglycerol--glycerol-3-phosphate 3-phosphatidyltransferase, mitochondrial (PGS1, Q32NB8); Phosphatidylglycerophosphatase and protein-tyrosine phosphatase 1 (PTPMT1, Q8WUK0); Cardiolipin synthase (CRLS1, Q9UJA2); Glycerol-3-phosphate acyltransferase

Genes in the diagram
GPAM

Metabolites
CDP-DG(10:0/12:0); Coenzyme A; Cytidine monophosphate; Cytidine triphosphate; Decanoyl-CoA; Dihydroxyacetone phosphate; Glycerol 3-phosphate; Hydrogen Ion; Lauroyl-CoA; LysoPA(10:0/0:0); NAD; NADH; PA(10:0/12:0); PG(16:0/16:0); PGP(10:0/12:0); Phosphate; Pyrophosphate; Water

References
PMID 16678169, PMID 21173190, PMID 22409430, PMID 18238778, PMID 16460752, PMID 24549054, PMID 7772607, PMID 14702039, PMID 17974005